One subsystem of L_lactis_310 (DriesClose/Validation-PaRMMoSaHN), a genome-scale metabolic model of an organism or community that the file does not name: 11 reactions and 7 genes.

1. hydrogen-carbonate:L-glutamine amido-ligase (ADP-forming, carbamate-phosphorylating), EC 6.3.5.5, 2.7.2.9
   H2O + 2 ATP + L-Glutamine + H2CO3 -> Phosphate + 2 H+ + 2 ADP + L-Glutamate + Carbamoylphosphate  (cytosol)
   Genes: MAHDIM_07725 and MAHDIM_09030

2. Carbamoyl-phosphate:L-aspartate carbamoyltransferase, EC 2.1.3.2
   Carbamoylphosphate + L-Aspartate <-> Phosphate + H+ + N-Carbamoyl-L-aspartate  (cytosol)

3. (S)-Dihydroorotate amidohydrolase, EC 3.5.2.3
   H2O + S-Dihydroorotate <-> H+ + N-Carbamoyl-L-aspartate  (cytosol)
   Genes: MAHDIM_06145

4. rxn07456, EC 6.3.5.5, 2.7.2.9
   2 ATP + NH3 + H2CO3 -> Phosphate + 2 H+ + 2 ADP + Carbamoylphosphate  (cytosol)
   Genes: MAHDIM_07725 and MAHDIM_09030

5. (S)-dihydroorotate:quinone oxidoreductase, EC 1.3.98.1, 1.3.3.1
   S-Dihydroorotate + Ubiquinone-8 -> Orotate + Ubiquinol-8  (cytosol)
   Genes: MAHDIM_08405

6. Orotidine-5'-phosphate:diphosphate phospho-alpha-D-ribosyl-transferase, EC 2.4.2.10
   PRPP + Orotate -> PPi + H+ + Orotidylic acid  (cytosol)
   Genes: MAHDIM_06140

7. orotidine-5'-phosphate carboxy-lyase (UMP-forming), EC 4.1.1.23
   H+ + Orotidylic acid -> CO2 + UMP  (cytosol)
   Genes: MAHDIM_07645

8. dihydroorotic acid (menaquinone-8), EC 1.3.98.1, 1.3.3.1
   S-Dihydroorotate + Menaquinone 8 -> Orotate + Menaquinol 8  (cytosol)
   Genes: MAHDIM_07650 or MAHDIM_08405

9. 5-fluorouridine monophosphate:diphosphate phospho-alpha-D-ribosyl-transferase, EC 2.4.2.10
   PRPP + 5-FU -> PPi + 5-Fluorouridine monophosphate  (cytosol)
   Genes: MAHDIM_06140

10. Fumarate dependent DHORD, EC 1.3.98.1, 1.3.3.1
   Fumarate + S-Dihydroorotate -> Succinate + Orotate  (cytosol)
   Genes: MAHDIM_07650 or MAHDIM_08405

11. Dihydroorotate dehydrogenase, EC 1.3.98.1, 1.3.3.1
   O2 + S-Dihydroorotate -> H2O2 + Orotate  (cytosol)
   Genes: MAHDIM_07650 or MAHDIM_08405

Subsystem: UMP biosynthesis II